Vitamin A metabolism in Helicobacter pylori 2017
Subsystem of AGORA2 Helicobacter pylori 2017, a genome-scale metabolic model of Helicobacter pylori 2017, version 2.01. It holds 4 reactions and 5 genes.
Reactions are grouped by the subsystem they have in other AGORA2 strains.

1. Retinol Dehydrogenase (All-Trans) (RDH1), EC 1.1.1.1, 1.1.1.105
   NAD+ + All-trans-Retinol ⇌ H+ + NADH + All-trans-Retinal  (cytoplasm)
   Genes: HP2017_RS07225 or HP2017_RS05165

2. Retinol Isomerase (11-Cis) (RETI1), EC 5.2.1.7
   All-trans-Retinol ⇌ 11-cis-retinol  (cytoplasm)
   Genes: WP_000161067.1

3. Long-Chain-Alcohol O-Fatty-Acyltransferase (HMR_6671), EC 2.3.1.75, 2.3.1.76, 2.3.1.135
   Palmitoyl-CoA (n-C16:0CoA) + 11-cis-retinol ⇌ 11-Cis-Retinyl-Palmitate + CoA  (cytoplasm)
   Genes: WP_001191468.1 or HP2017_RS04305

4. Acyl-CoA:retinol O-acyltransferase (RTNLAT)
   Acyl coenzyme A + All-trans-Retinol ⇌ Retinyl Ester + CoA + H+  (cytoplasm)
   Genes: WP_001191468.1 or HP2017_RS04305

Genes: WP_001191468.1, HP2017_RS04305, HP2017_RS07225, HP2017_RS05165, WP_000161067.1